Biosynthesis of unsaturated fatty acids in Geitlerinema sp. PCC 7407
Subsystem of Path2Models BMID000000142112, a genome-scale metabolic model of Geitlerinema sp. PCC 7407. It holds 8 reactions and 9 genes.
The model assigns no subsystems; reactions are grouped by the KEGG pathway of their KEGG reaction, so a group may be only a fragment of its pathway. Arrows are two-way because the pipeline did not curate directions.

reaction | equation | compartment | EC | gene rule | PMID
R07765 | H(+) + NADH(2-) + (2E)-Octadecenoyl-[acp] <-> Octadecanoyl-[acyl-carrier protein] + NAD(+) | intracellular | 1.3.1.93 | GEI7407_0918 | -
Acyl-[acyl-carrier-protein],hydrogen-donor:oxygen oxidoreductase | Oleoyl-[acyl-carrier protein] + 2 H2O + an oxidized electron acceptor <-> Octadecanoyl-[acyl-carrier protein] + AH2 + dioxygen | intracellular | 1.14.19.2 | GEI7407_0446 or GEI7407_1700 or GEI7407_1975 | -
steroyl-CoA,hydrogen-donor:oxygen oxidoreductase | 2 H(+) + 2 ferrocytochrome b5 + stearoyl-CoA(4-) + dioxygen <-> 2 ferricytochrome b5 + 2 H2O + oleoyl-CoA(4-) | intracellular | 1.14.19.1 | GEI7407_0446 or GEI7407_1700 or GEI7407_1975 | -
R07764 | H2O + (2E)-Octadecenoyl-[acp] <-> 3-Hydroxyoctadecanoyl-[acp] | intracellular | 4.2.1.134 | GEI7407_2415 | -
R07763 | H(+) + 3-Oxostearoyl-[acp] + NADPH <-> 3-Hydroxyoctadecanoyl-[acp] + NADP(+) | intracellular | 1.1.1.100 | GEI7407_2548 | -
R07759 | H(+) + 3-oxooctadecanoyl-CoA(4-) + NADPH <-> 3-hydroxyoctadecanoyl-CoA(4-) + NADP(+) | intracellular | 1.1.1.-, 1.1.1.211, 1.1.1.330 | GEI7407_2548 | -
R07762 | CO(2) + 3-Oxostearoyl-[acp] + holo-[acyl-carrier protein] <-> carboxyacetyl-[acyl-carrier protein] + palmitoyl-[acyl-carrier protein] | intracellular | 2.3.1.179, 2.3.1.199, 2.3.1.41 | GEI7407_0923 or GEI7407_2975 | -
Palmitoyl-CoA hydrolase | H2O + palmitoyl-CoA <-> H(+) + palmitate + CoA | intracellular | 3.1.2.2, 3.1.2.22 | GEI7407_1181 | -

Genes: GEI7407_0918, GEI7407_2415, GEI7407_0923, GEI7407_2975, GEI7407_2548, GEI7407_0446, GEI7407_1700, GEI7407_1975, GEI7407_1181